Lactococcus_lactis_subsp._lactis_Il1403_SEED_model (yw595/SEED): Phenylalanine and Tyrosine Branches from Chorismate
Organism: Lactococcus lactis subsp. lactis Il1403
4 reactions and 3 genes.

- Oxaloacetate + Pretyrosine <=> L-Aspartate + Prephenate in the cytosol. L-Aspartate:2-oxoglutarate aminotransferase (EC 2.6.1.57), encoded by peg.62.
- NADP + Prephenate => NADPH + CO2 + p-hydroxyphenylpyruvate in the cytosol. Prephenate:NADP+ oxidoreductase(decarboxylating) (EC 1.3.1.13), encoded by peg.1789.
- 2-Oxoglutarate + L-Tyrosine <=> L-Glutamate + p-hydroxyphenylpyruvate in the cytosol. L-Tyrosine:2-oxoglutarate aminotransferase (EC 2.6.1.1, 2.6.1.9), encoded by (peg.1241) or (peg.62).
- 2-Oxoglutarate + L-Phenylalanine <=> L-Glutamate + Phenylpyruvate in the cytosol. L-Phenylalanine:2-oxoglutarate aminotransferase (EC 2.6.1.1, 2.6.1.9), encoded by (peg.1241) or (peg.62).